Cardiolipin Biosynthesis CL(i-13:0/14:0/a-15:0/i-17:0) (SMP0677300)

Organism: Rattus norvegicus
Category: Metabolite Pathway / Metabolic
Propagated by homology from SMP0231461

Summary:
Cardiolipin (CL) is an important component of the inner mitochondrial membrane where it constitutes about 20% of the total lipid composition. It is essential for the optimal function of numerous enzymes that are involved in mitochondrial energy metabolism (Wikipedia). Cardiolipin biosynthesis occurs mainly in the mitochondria, but there also exists an alternative synthesis route for CDP-diacylglycerol that takes place in the endoplasmic reticulum. This second route may supplement this pathway. All membrane-localized enzymes are coloured dark green in the image. First, dihydroxyacetone phosphate (or glycerone phosphate) from glycolysis is used by the cytosolic enzyme glycerol-3-phosphate dehydrogenase [NAD(+)] to synthesize sn-glycerol 3-phosphate. Second, the mitochondrial outer membrane enzyme glycerol-3-phosphate acyltransferase esterifies an acyl-group to the sn-1 position of sn-glycerol 3-phosphate to form 1-acyl-sn-glycerol 3-phosphate (lysophosphatidic acid or LPA). Third, the enzyme 1-acyl-sn-glycerol-3-phosphate acyltransferase converts LPA into phosphatidic acid (PA or 1,2-diacyl-sn-glycerol 3-phosphate) by esterifying an acyl-group to the sn-2 position of the glycerol backbone. PA is then transferred to the inner mitochondrial membrane to continue cardiolipin synthesis. Fourth, magnesium-dependent phosphatidate cytidylyltransferase catalyzes the conversion of PA into CDP-diacylglycerol. Fifth, CDP-diacylglycerol--glycerol-3-phosphate 3-phosphatidyltransferase synthesizes phosphatidylglycerophosphate (PGP). Sixth, phosphatidylglycerophosphatase and protein-tyrosine phosphatase dephosphorylates PGP to form phosphatidylglycerol (PG). Last, cardiolipin synthase catalyzes the synthesis of cardiolipin by transferring a phosphatidyl group from a second CDP-diacylglycerol to PG. It requires a divalent metal cation cofactor.

References:
PMID 15057822, PMID 22673903, PMID 15489334, PMID 15632090